One subsystem of 29382.24 (emmamglass/PATHGENN), a genome-scale metabolic model of Staphylococcus cohnii: 8 reactions and 9 genes.
The model file names no subsystems; reactions are grouped by the subsystem or pathway that their identifiers have in BiGG, VMH, KEGG or MetaCyc, so a group may be only a fragment of its pathway.
Identifiers like scoh:BZ166_06460 are KEGG genes, often of other species, which seem to stand in for this genome's matching genes.

- Catechol + O2 → 2-Hydroxymuconic semialdehyde + H+ in the cytosol. Catechol:oxygen 2,3-oxidoreductase(decyclizing) (EC 1.13.11.2), encoded by scoh:BZ166_06460 or scoh:BZ166_00030.
- 3-Sulfocatechol + H2O + O2 → 2-Hydroxymuconate + 2 H+ + Sulfite in the cytosol. 2,3-dihydroxybenzenesulfonate 2,3-dioxygenase (EC 1.13.11.2), encoded by scoh:BZ166_06460 or scoh:BZ166_00030.
- 2-Hydroxymuconate ⇌ 4-Oxalocrotonate in the cytosol. 4-oxalocrotonate tautomerase (EC 5.3.2.-, 5.3.2.6), encoded by scoh:BZ166_11500.
- 3-Hydroxypimelyl-CoA + NAD ⇌ 3-Ketopimelyl-CoA + NADH + H+ in the cytosol. 3-hydroxypimeloyl-CoA:NAD+ oxidoreductase (EC 1.1.1.259), encoded by scoh:BZ166_04290.
- CoA + 3-Ketopimelyl-CoA ⇌ Glutaryl-CoA + Acetyl-CoA in the cytosol. dicarboxylate 3oxoacyl-coa thiolase (c7:0) (EC 2.3.1.-), encoded by snl:BJD96_13670.
- 4-Carboxymuconolactone + H+ → CO2 + 3-oxoadipate-enol-lactone in the cytosol. 4-Carboxymuconolactone carboxy-lyase (EC 4.1.1.44), encoded by rsc:RCFBP_11121.
- 3-oxoadipate-enol-lactone + H2O ⇌ 3-Oxoadipate + H+ in the cytosol. 4-Carboxymethylbut-3-en-4-olide enol-lactonohydrolase (EC 3.1.1.24), encoded by pll:I858_003645 or sscu:CEP64_11260.
- 4-Carboxy-4-hydroxy-2-oxoadipate ⇌ 4-Oxalomesaconate + H2O in the cytosol. 2-Hydroxy-4-oxobutane-1,2,4-tricarboxylate 2,3-hydro-lyase (EC 4.2.1.83), encoded by lyz:DCE79_01615.

Subsystem: Benzoate degradation